One subsystem of 1196169.3 (emmamglass/PATHGENN), a genome-scale metabolic model of Listeria monocytogenes serotype 1/2a str. 10-0933: 13 reactions and 19 genes.
The model file names no subsystems; reactions are grouped by the subsystem or pathway that their identifiers have in BiGG, VMH, KEGG or MetaCyc, so a group may be only a fragment of its pathway.
Identifiers like lmt:LMRG_01262 are KEGG genes, often of other species, which seem to stand in for this genome's matching genes.

- H2O + N-Acetyl-D-glucosamine 6-phosphate <-> Acetate + D-Glucosamine phosphate in the cytosol. N-Acetyl-D-glucosamine-6-phosphate amidohydrolase (EC 3.5.1.25), encoded by lmt:LMRG_01262 or lmt:LMRG_02055.
- H2O + D-Glucosamine phosphate <-> 6-O-phosphonato-beta-D-fructofuranose + NH3 in the cytosol. D-Glucosamine-6-Phosphate Aminohydrolase (Ketol Isomerizing) (EC 3.5.99.6), encoded by lef:LJPFL01_0970 or lmn:LM5578_1038 or bag:Bcoa_0838 or lmo:lmo2358.
- D-Glucosamine phosphate <-> D-Glucosamine1-phosphate in the cytosol. Phosphoglucosamine Mutase (EC 5.4.2.10), encoded by lmo:lmo2118.
- Acetyl-CoA + D-Glucosamine1-phosphate -> CoA + H+ + N-Acetyl-D-glucosamine1-phosphate in the cytosol. Glucosamine-1-Phosphate N-Acetyltransferase (EC 2.3.1.157), encoded by lmn:LM5578_2820.
- N-Acetyl-D-glucosamine1-phosphate + UTP <-> PPi + UDP-N-acetylglucosamine in the cytosol. Udp-N-Acetylglucosamine Diphosphorylase (EC 2.7.7.23), encoded by lmn:LM5578_2820.
- UDP-N-acetylglucosamine + Phosphoenolpyruvate -> UDP-N-acetylglucosamine enolpyruvate + Phosphate in the cytosol. Phosphoenolpyruvate:Udp-N-Acetyl-D-Glucosamine 1-Carboxyvinyl-Transferase (EC 2.5.1.7), encoded by lmo:lmo2526 or lmo:lmo2552.
- UDP-MurNAc + NADP <-> UDP-N-acetylglucosamine enolpyruvate + NADPH + H+ in the cytosol. UDP-N-acetylmuramate:NADP+ oxidoreductase (EC 1.1.1.158, 1.3.1.98), encoded by lmo:lmo1420.
- UDP-MurNAc + NAD <-> NADH + H+ + UDP-N-acetylglucosamine enolpyruvate in the cytosol. UDP-N-acetylmuramate:NADP+ oxidoreductase (EC 1.1.1.158, 1.3.1.98), encoded by lmo:lmo1420.
- UDP-N-acetylglucosamine <-> UDP-N-acetyl-D-mannosamine in the cytosol. UDP-N-acetyl-D-glucosamine 2-epimerase (EC 5.1.3.14), encoded by lmo:lmo2537.
- Undecaprenylphosphate + UDP-L-Ara4FN + H+ <-> Undecaprenyl phosphate alpha-L-Ara4FN + UDP in the cytosol. Udp-4-Deoxy-4-Formamido-L-Arabinose:Undecaprenyl-Phosphate 4-Deoxy-4-Formamido-L-Arabinosyltransferase (EC 2.4.2.-, 2.7.8.30), encoded by gpi:GPICK_12615 or acii:C4901_01075.
- Chitobiose + H2O <-> 2 N-Acetyl-beta-D-glucosamine in the cytosol. chitobiose N-acetylglucosaminohydrolase (EC 3.2.1.52), encoded by abra:BN85314460 or rbar:AWN76_000305 or pmuc:ING2E5A_2261.
- N-Acetyl-D-glucosamine 6-phosphate <-> N-Acetylmannosamine 6-phosphate in the cytosol. N-Acetyl-D-glucosamine 6-phosphate 2-epimerase (EC 5.1.3.9), encoded by lms:LMLG_0224.
- N-Acetylmuramate + Protein N-pros-phosphohistidine <-> 2-acetamido-3-O-[(1R)-1-carboxylatoethyl]-2-deoxy-6-O-phosphonato-beta-D-glucopyranose + Protein histidine in the cytosol. Protein-N(pai)-phosphohistidine:sugar N(pai)-phosphotransferase (EC 2.7.1.69), encoded by lmn:LM5578_1099.

Subsystem: Amino sugar and nucleotide sugar metabolism